Macromolecule biosynthesis in Campylobacter jejuni subsp. jejuni
Subsystem of Campylobacter_jejuni_subsp._jejuni_CF93-6_SEED_model (yw595/SEED), a genome-scale metabolic model of Campylobacter jejuni subsp. jejuni. It holds 3 reactions and 95 genes.

reaction | equation | compartment | EC | gene rule | PMID
rxn13782: Protein biosynthesis | => Protein biosynthesis | cytosol | - | peg.704 and peg.1434 and peg.1435 and peg.795 and peg.796 and peg.924 and peg.1070 and peg.1430 and peg.1420 and peg.1432 and peg.1421 and peg.1375 and peg.1376 and peg.1292 and peg.1342 and peg.691 and peg.838 and peg.1230 and peg.124 and peg.36 and peg.837 and peg.505 and peg.1059 and peg.1665 and peg.1436 and peg.1638 and peg.1234 and peg.1748 and peg.1639 and peg.779 and peg.216 and peg.673 and peg.753 and peg.634 and peg.692 and peg.1422 and peg.1423 and peg.238 and peg.1532 and peg.1419 and peg.531 and peg.1068 and peg.174 and peg.1428 and peg.1060 and peg.888 and peg.1424 and peg.1433 and peg.1429 and peg.21 and peg.810 and peg.961 and peg.489 and peg.951 and peg.701 and peg.778 and peg.849 and peg.1431 and peg.1425 and peg.1514 and peg.1129 and peg.1531 and peg.780 and peg.1533 and peg.1534 and peg.43 and peg.164 and peg.774 and peg.168 and peg.1426 and peg.1427 and peg.1529 and peg.1231 | -
rxn13783: DNA replication | => DNA replication | cytosol | - | peg.997 and peg.160 and peg.995 and peg.996 and peg.196 and peg.1439 and peg.59 and peg.291 and peg.1111 and peg.1486 and peg.1069 | -
rxn13784: RNA transcription | => RNA transcription | cytosol | - | (peg.1084 and peg.782 and peg.781 and peg.1191 and peg.165 and peg.1489 and peg.763 and peg.937 and peg.1749 and peg.1530) or (peg.1084 and peg.782 and peg.781 and peg.1491 and peg.165 and peg.1489 and peg.763 and peg.937 and peg.1749 and peg.1530) | -

Genes: peg.704, peg.1434, peg.1435, peg.795, peg.796, peg.924, peg.1070, peg.1430, peg.1420, peg.1432, peg.1421, peg.1375, peg.1376, peg.1292, peg.1342, peg.691, peg.838, peg.1230, peg.124, peg.36, peg.837, peg.505, peg.1059, peg.1665, peg.1436, peg.1638, peg.1234, peg.1748, peg.1639, peg.779, peg.216, peg.673, peg.753, peg.634, peg.692, peg.1422, peg.1423, peg.238, peg.1532, peg.1419, peg.531, peg.1068, peg.174, peg.1428, peg.1060, peg.888, peg.1424, peg.1433, peg.1429, peg.21, peg.810, peg.961, peg.489, peg.951, peg.701, peg.778, peg.849, peg.1431, peg.1425, peg.1514, peg.1129, peg.1531, peg.780, peg.1533, peg.1534, peg.43, peg.164, peg.774, peg.168, peg.1426, peg.1427, peg.1529, peg.1231, peg.997, peg.160, peg.995, peg.996, peg.196, peg.1439, peg.59, peg.291, peg.1111, peg.1486, peg.1069, peg.1084, peg.782, peg.781, peg.1191, peg.165, peg.1489, peg.763, peg.937, peg.1749, peg.1530, peg.1491